Sulfur cycle - Leptospira gorisiae
KEGG pathway lgor01320
Organism: Leptospira gorisiae (Prokaryotes > Bacteria > Spirochaetota > Leptospira)
Projected from a reference pathway through KEGG orthologs, so not all of it need apply to this organism.
Only part of this genome's gene assignments is listed here.
Class: Pathway map

Reactions:
  Sulfate => Adenylyl sulfate. ATP + Sulfate <=> Diphosphate + Adenylyl sulfate (R00529, EC 2.7.7.4). Catalysed by sulfate adenylyltransferase subunit 1: AB3N59_17595; sulfate adenylyltransferase subunit 2: cysD (AB3N59_17600).
  Hydrogen sulfide => L-Cysteine. O-Acetyl-L-serine + Hydrogen sulfide <=> L-Cysteine + Acetate (R00897, EC 2.5.1.47). Catalysed by cysteine synthase: AB3N59_07145, AB3N59_08680.

Modules complete in this genome:
  Cysteine biosynthesis, serine => cysteine (M00021)
